# Biosynthesis of cofactors - Brochothrix campestris
KEGG pathway bcam01240
Organism: Brochothrix campestris (Prokaryotes > Bacteria > Bacilli > Brochothrix)
Derived from the reference map by orthology, which does not show that the pathway is active here.
Only part of this genome's gene assignments is listed here.
Class: Pathway map

Reactions
L-Glutamate => L-Glutamyl-tRNA(Glu). tRNA(Glu) + L-Glutamate + ATP <=> L-Glutamyl-tRNA(Glu) + Diphosphate + AMP (R05578, EC 6.1.1.24). Catalysed by nondiscriminating glutamyl-tRNA synthetase: gltX (ACJYYY_00420).
Orotate + 5-Phospho-alpha-D-ribose 1-diphosphate => Orotidine 5'-phosphate. Orotidine 5'-phosphate + Diphosphate <=> Orotate + 5-Phospho-alpha-D-ribose 1-diphosphate (R01870, EC 2.4.2.10). Catalysed by orotate phosphoribosyltransferase: pyrE (ACJYYY_05535).
N6-(1,2-Dicarboxyethyl)-AMP => AMP. N6-(1,2-Dicarboxyethyl)-AMP <=> Fumarate + AMP (R01083, EC 4.3.2.2). Catalysed by adenylosuccinate lyase: purB (ACJYYY_09370).
UMP <=> UDP. ATP + UMP <=> ADP + UDP (R00158, EC 2.7.4.22). Catalysed by uridylate kinase: pyrH (ACJYYY_06410).
D-Ribose 5-phosphate + D-Glyceraldehyde 3-phosphate + L-Glutamine => Pyridoxal phosphate. D-Ribose 5-phosphate + D-Glyceraldehyde 3-phosphate + L-Glutamine <=> Pyridoxal phosphate + L-Glutamate + 3 H2O + Orthophosphate (R10089, EC 4.3.3.6). Catalysed by pyridoxal 5'-phosphate synthase pdxS subunit: pdxS (ACJYYY_06050).
L-Methionine => S-Adenosyl-L-methionine. Orthophosphate + Diphosphate + S-Adenosyl-L-methionine <=> ATP + L-Methionine + H2O (R00177, EC 2.5.1.6). Catalysed by S-adenosylmethionine synthetase: metK (ACJYYY_05370).
